Vitamin B2 metabolism in Enterococcus faecium E1392
Subsystem of AGORA2 Enterococcus faecium E1392, a genome-scale metabolic model of Enterococcus faecium E1392, version 2.01. It holds 4 reactions and 6 genes.

reaction | equation | compartment | EC | gene rule | PMID
FERO: Ferroxidase | 4 Fe2+ + 4 H+ + O2 → 4 Fe3+ + 2 H2O | cytosol | 1.16.3.1 | OI1_RS18765 or OI1_RS21295 | -
GTPDPK: GTP diphosphokinase | ATP + GTP → AMP + Guanosine 3-diphosphate 5-triphosphate + H+ | cytosol | 2.7.6.5 | (OI1_RS20100 or OI1_RS23405) or OI1_RS19995 | -
RBFK: Riboflavin Kinase | ATP + Riboflavin → ADP + FMN + H+ | cytosol | 2.7.1.26 | 1138894.3.635_17_19.peg | -
FMNAT: FMN Adenylyltransferase | ATP + FMN + H+ → FAD + Diphosphate | cytosol | 2.7.7.2 | 1138894.3.635_17_19.peg | -